palmitate biosynthesis I (type I fatty acid synthase) in Akkermansia muciniphila
Subsystem of YL44 (AGStecher/OMM12-Resource), a genome-scale metabolic model of Akkermansia muciniphila. It holds 40 reactions and 8 genes.

1. Butyryl-[acyl-carrier protein]:malonyl-CoA C-acyltransferase(decarboxylating, oxoacyl- and enoyl-reducing) (rxn05322_c0), EC 2.3.1.86
   H+ + NADH + But-2-enoyl-[acyl-carrier protein] → NAD + Butyryl-ACP  (cytosol)
   Genes: QQR33138_1 or QQR33716_1 or QQR34370_1

2. butyryl-[acyl-carrier protein]:malonyl-[acyl-carrier-protein] C-acyltransferase (decarboxylating) (rxn05346_c0), EC 2.3.1.179, 2.3.1.41
   H+ + Butyryl-ACP + Malonyl-acyl-carrierprotein- → CO2 + 3-Oxohexanoyl-[acp] + ACP  (cytosol)
   Genes: QQR33138_1 or QQR33465_1 or QQR34370_1

3. (3R)-3-Hydroxyhexanoyl-[acyl-carrier-protein]:NADP+ oxidoreductase (rxn05337_c0), EC 2.3.1.86
   NADP + D-3-Hydroxyhexanoyl-[acp] ⇌ H+ + NADPH + 3-Oxohexanoyl-[acp]  (cytosol)
   Genes: QQR33138_1 or QQR34370_1

4. acetyl-CoA:[acyl-carrier-protein] S-acetyltransferase (rxn05349_c0), EC 2.3.1.180
   Acetyl-CoA + ACP ⇌ CoA + Acetyl-ACP  (cytosol)
   Genes: QQR33138_1 or QQR34370_1

5. Acyl-[acyl-carrier-protein]:malonyl-[acyl-carrier-protein] C-acyltransferase (decarboxylating) (rxn05347_c0), EC 2.3.1.179, 2.3.1.41
   H+ + Malonyl-acyl-carrierprotein- + Acetyl-ACP → CO2 + Acetoacetyl-ACP + ACP  (cytosol)
   Genes: QQR33138_1 or QQR33465_1 or QQR34370_1

6. (3R)-3-Hydroxybutanoyl-[acyl-carrier protein]:NADP+ oxidoreductase (rxn05339_c0), EC 2.3.1.86
   NADP + (R)-3-Hydroxybutanoyl-[acyl-carrier protein] ⇌ H+ + NADPH + Acetoacetyl-ACP  (cytosol)
   Genes: QQR33138_1 or QQR34370_1

7. Malonyl-CoA:[acyl-carrier-protein] S-malonyltransferase (rxn05465_c0), EC 2.3.1.86
   Malonyl-CoA + ACP → CoA + Malonyl-acyl-carrierprotein-  (cytosol)
   Genes: QQR33138_1 or QQR33593_1 or QQR34370_1

8. Octanoyl-[acyl-carrier protein]:malonyl-[acyl-carrier-protein] C-acyltransferase (decarboxylating) (rxn05343_c0), EC 2.3.1.179, 2.3.1.41
   H+ + Octanoyl-ACP + Malonyl-acyl-carrierprotein- → CO2 + 3-oxodecanoyl-acp + ACP  (cytosol)
   Genes: QQR33138_1 or QQR33465_1 or QQR34370_1

9. (3R)-3-Hydroxydecanoyl-[acyl-carrier-protein]:NADP+ oxidoreductase (rxn05338_c0), EC 2.3.1.86
   H+ + NADPH + 3-oxodecanoyl-acp → NADP + (R)-3-Hydroxydecanoyl-[acyl-carrier protein]  (cytosol)
   Genes: QQR33138_1 or QQR34370_1

10. (3R)-3-Hydroxybutanoyl-[acyl-carrier-protein] hydro-lyase (rxn05333_c0), EC 4.2.1.59, 4.2.1.58, 4.2.1.60, 4.2.1.61
   (R)-3-Hydroxydecanoyl-[acyl-carrier protein] ⇌ H2O + (2E)-Decenoyl-[acp]  (cytosol)
   Genes: QQR33138_1 or QQR33999_1 or QQR34370_1

11. Decanoyl-[acyl-carrier protein]:malonyl-CoA C-acyltransferase(decarboxylating, oxoacyl- and enoyl-reducing) (rxn05327_c0), EC 2.3.1.86
   H+ + NADH + (2E)-Decenoyl-[acp] → NAD + Decanoyl-ACP  (cytosol)
   Genes: QQR33138_1 or QQR33716_1 or QQR34370_1

12. Decanoyl-[acyl-carrier protein]:malonyl-[acyl-carrier-protein] C-acyltransferase (decarboxylating) (rxn05348_c0), EC 2.3.1.179, 2.3.1.41
   H+ + Decanoyl-ACP + Malonyl-acyl-carrierprotein- → CO2 + 3-oxododecanoyl-acp + ACP  (cytosol)
   Genes: QQR33138_1 or QQR33465_1 or QQR34370_1

13. (3R)-3-Hydroxydodecanoyl-[acyl-carrier-protein]:NADP+ oxidoreductase (rxn05340_c0), EC 2.3.1.86
   NADP + D-3-Hydroxydodecanoyl-[acp] ⇌ H+ + NADPH + 3-oxododecanoyl-acp  (cytosol)
   Genes: QQR33138_1 or QQR34370_1

14. fatty-acyl-ACP hydrolase (rxn08433_c0), EC 3.1.2.14
   H2O + Decanoyl-ACP → H+ + ACP + Decanoate  (cytosol)

15. Decanoyl-[acyl-carrier protein]:malonyl-CoA C-acyltransferase(decarboxylating, oxoacyl- and enoyl-reducing and thioester-hydrolysing) (rxn05356_c0), EC 2.3.1.86, 2.3.1.85
   H+ + NADPH + (2E)-Decenoyl-[acp] → NADP + Decanoyl-ACP  (cytosol)
   Genes: QQR33138_1 or QQR33716_1

16. Tetradecanoyl-[acyl-carrier protein]:malonyl-[acyl-carrier-protein] C-acyltransferase (decarboxylating) (rxn05344_c0), EC 2.3.1.179, 2.3.1.41
   H+ + Myristoyl-ACP + Malonyl-acyl-carrierprotein- → CO2 + 3-oxohexadecanoyl-acp + ACP  (cytosol)
   Genes: QQR33138_1 or QQR33465_1 or QQR34370_1

17. (3R)-3-Hydroxypalmitoyl-[acyl-carrier-protein]:NADP+ oxidoreductase (rxn05336_c0), EC 2.3.1.86
   NADP + R-3-hydroxypalmitoyl-acyl-carrierprotein- ⇌ H+ + NADPH + 3-oxohexadecanoyl-acp  (cytosol)
   Genes: QQR33138_1 or QQR34370_1

18. dodecanoyl-[acyl-carrier-protein]:malonyl-[acyl-carrier-protein] C-acyltransferase (decarboxylating) (rxn05345_c0), EC 2.3.1.179, 2.3.1.41
   H+ + Dodecanoyl-ACP + Malonyl-acyl-carrierprotein- → CO2 + 3-oxotetradecanoyl-acp + ACP  (cytosol)
   Genes: QQR33138_1 or QQR33465_1 or QQR34370_1

19. (3R)-3-Hydroxytetradecanoyl-[acyl-carrier-protein]:NADP+ oxidoreductase (rxn05342_c0), EC 2.3.1.86
   NADP + HMA ⇌ H+ + NADPH + 3-oxotetradecanoyl-acp  (cytosol)
   Genes: QQR33138_1 or QQR34370_1

20. hexanoyl-[acyl-carrier protein]:malonyl-[acyl-carrier-protein] C-acyltransferase (decarboxylating) (rxn05350_c0), EC 2.3.1.179, 2.3.1.41
   H+ + Hexanoyl-ACP + Malonyl-acyl-carrierprotein- → CO2 + 3-oxooctanoyl-acp + ACP  (cytosol)
   Genes: QQR33138_1 or QQR33465_1 or QQR34370_1

21. (3R)-3-Hydroxyoctanoyl-[acyl-carrier-protein]:NADP+ oxidoreductase (rxn05341_c0), EC 2.3.1.86
   NADP + (R)-3-Hydroxyoctanoyl-[acyl-carrier protein] ⇌ H+ + NADPH + 3-oxooctanoyl-acp  (cytosol)
   Genes: QQR33138_1 or QQR34370_1

22. Dodecanoyl-[acyl-carrier protein]:malonyl-CoA C-acyltransferase(decarboxylating, oxoacyl- and enoyl-reducing) (rxn05324_c0), EC 2.3.1.86
   H+ + NADH + (2E)-Dodecenoyl-[acp] → NAD + Dodecanoyl-ACP  (cytosol)
   Genes: QQR33138_1 or QQR33716_1 or QQR34370_1

23. Dodecanoyl-[acyl-carrier-protein] hydrolase (rxn06556_c0), EC 3.1.2.21
   H2O + Dodecanoyl-ACP → H+ + ACP + ddca  (cytosol)
   Genes: QQR33034_1 or QQR34396_1

24. (3R)-3-Hydroxybutanoyl-[acyl-carrier-protein] hydro-lyase (rxn05330_c0), EC 4.2.1.59, 4.2.1.58, 4.2.1.60, 4.2.1.61
   D-3-Hydroxyhexanoyl-[acp] ⇌ H2O + (2E)-Hexenoyl-[acp]  (cytosol)
   Genes: QQR33138_1 or QQR33999_1 or QQR34370_1

25. Hexanoyl-[acyl-carrier protein]:malonyl-CoA C-acyltransferase(decarboxylating, oxoacyl- and enoyl-reducing) (rxn05326_c0), EC 2.3.1.86
   H+ + NADH + (2E)-Hexenoyl-[acp] → NAD + Hexanoyl-ACP  (cytosol)
   Genes: QQR33138_1 or QQR33716_1 or QQR34370_1

26. Hexanoyl-[acyl-carrier protein]:oxoacyl- and enoyl-reducing and thioester-hydrolysing) (rxn05357_c0), EC 2.3.1.86, 2.3.1.85
   H+ + NADPH + (2E)-Hexenoyl-[acp] → NADP + Hexanoyl-ACP  (cytosol)
   Genes: QQR33138_1 or QQR33716_1

27. (3R)-3-Hydroxypalmitoyl-[acyl-carrier-protein] hydro-lyase (rxn05332_c0), EC 4.2.1.59, 4.2.1.58, 4.2.1.60, 4.2.1.61
   R-3-hydroxypalmitoyl-acyl-carrierprotein- ⇌ H2O + (2E)-Hexadecenoyl-[acp]  (cytosol)
   Genes: QQR33138_1 or QQR33999_1 or QQR34370_1

28. Hexadecanoyl-[acyl-carrier protein]:malonyl-CoA C-acyltransferase(decarboxylating, oxoacyl- and enoyl-reducing) (rxn05328_c0), EC 2.3.1.86
   H+ + NADH + (2E)-Hexadecenoyl-[acp] → NAD + hexadecanoyl-acp  (cytosol)
   Genes: QQR33138_1 or QQR33716_1 or QQR34370_1

29. Hexadecanoyl-[acyl-carrier protein:malonyl-CoA C-acyltransferase(decarboxylating, oxoacyl- and enoyl-reducing and thioester-hydrolysing) (rxn05354_c0), EC 2.3.1.86, 2.3.1.85
   H+ + NADPH + (2E)-Hexadecenoyl-[acp] → NADP + hexadecanoyl-acp  (cytosol)
   Genes: QQR33138_1 or QQR33716_1

30. (3R)-3-Hydroxybutanoyl-[acyl-carrier-protein] hydro-lyase (rxn05334_c0), EC 4.2.1.59, 4.2.1.58, 4.2.1.60, 4.2.1.61
   (R)-3-Hydroxyoctanoyl-[acyl-carrier protein] → H2O + (2E)-Octenoyl-[acp]  (cytosol)
   Genes: QQR33138_1 or QQR33999_1 or QQR34370_1

31. Octanoyl-[acyl-carrier protein]:malonyl-CoA C-acyltransferase(decarboxylating, oxoacyl- and enoyl-reducing) (rxn05325_c0), EC 2.3.1.86
   H+ + NADH + (2E)-Octenoyl-[acp] → NAD + Octanoyl-ACP  (cytosol)
   Genes: QQR33138_1 or QQR33716_1 or QQR34370_1

32. fatty-acyl-ACP hydrolase (rxn08438_c0), EC 3.1.2.14
   H2O + Octanoyl-ACP → H+ + ACP + octanoate  (cytosol)

33. Octanoyl-[acyl-carrier protein]:malonyl-CoA C-acyltransferase(decarboxylating, oxoacyl- and enoyl-reducing and thioester-hydrolysing) (rxn05352_c0), EC 2.3.1.86, 2.3.1.85
   H+ + NADPH + (2E)-Octenoyl-[acp] → NADP + Octanoyl-ACP  (cytosol)
   Genes: QQR33138_1 or QQR33716_1

34. (3R)-3-Hydroxypalmitoyl-[acyl-carrier-protein] hydro-lyase (rxn05335_c0), EC 4.2.1.59, 4.2.1.58, 4.2.1.60, 4.2.1.61
   HMA ⇌ H2O + (2E)-Tetradecenoyl-[acp]  (cytosol)
   Genes: QQR33138_1 or QQR33999_1 or QQR34370_1

35. Tetradecanoyl-[acyl-carrier protein]:malonyl-CoA C-acyltransferase(decarboxylating, oxoacyl- and enoyl-reducing) (rxn05323_c0), EC 2.3.1.86
   H+ + NADH + (2E)-Tetradecenoyl-[acp] → NAD + Myristoyl-ACP  (cytosol)
   Genes: QQR33138_1 or QQR33716_1 or QQR34370_1

36. fatty-acyl-ACP hydrolase (rxn08434_c0), EC 3.1.2.14
   H2O + Myristoyl-ACP → H+ + ACP + Myristic acid  (cytosol)

37. Tetradecanoyl-[acyl-carrier protein]:malonyl-CoA C-acyltransferase(decarboxylating, oxoacyl- and enoyl-reducing and thioester-hydrolysing) (rxn05351_c0), EC 2.3.1.86, 2.3.1.85
   H+ + NADPH + (2E)-Tetradecenoyl-[acp] → NADP + Myristoyl-ACP  (cytosol)
   Genes: QQR33138_1 or QQR33716_1

38. Dodecanoyl-[acyl-carrier protein]: malonyl-CoA C-acyltransferase(decarboxylating, oxoacyl- and enoyl-reducing and thioester-hydrolysing) (rxn05355_c0), EC 2.3.1.86, 2.3.1.85
   H+ + NADPH + (2E)-Dodecenoyl-[acp] → NADP + Dodecanoyl-ACP  (cytosol)
   Genes: QQR33138_1 or QQR33716_1

39. fatty-acyl-ACP hydrolase (rxn09456_c0), EC 3.1.2.14
   H2O + Octadecanoyl-ACP → H+ + ACP + ocdca  (cytosol)

40. RXN-9548 (rxn34724_c0), EC 3.1.2.14
   H2O + Stearoyl-[acyl-carrier protein] → H+ + ACP + ocdca  (cytosol)